One subsystem of Model Exported from COBRA Toolbox (hongzhonglu/yeast_GEM_multi_omics_analysis), a genome-scale metabolic model of Saccharomyces cerevisiae S288C: 105 reactions and 23 genes.

reaction | equation | compartment | EC | gene rule | PMID
3-hexaprenyl-4,5-dihydroxybenzoate transport | 3-hexaprenyl-4,5-dihydroxybenzoic acid (s_0212) <-> 3-hexaprenyl-4,5-dihydroxybenzoic acid (s_0213) | cytoplasm | - | - | -
ADP/ATP transporter | ADP (s_0394) + ATP (s_0437) <-> ADP (s_0397) + ATP (s_0434) | cytoplasm | - | PET9 or AAC3 or AAC1 | -
aspartate-glutamate transporter | L-aspartate (s_0975) + L-glutamate (s_0991) -> L-aspartate (s_0973) + L-glutamate (s_0993) | cytoplasm | - | AGC1 | -
coenzyme A transport | coenzyme A (s_0529) -> coenzyme A (s_0532) | cytoplasm | - | LEU5 | -
D-lactate transport | (R)-lactate (s_0025) + H+ (s_0794) -> (R)-lactate (s_0027) + H+ (s_0799) | cytoplasm | - | - | -
D-lactate/pyruvate antiport | (R)-lactate (s_0025) + pyruvate (s_1401) <-> (R)-lactate (s_0027) + pyruvate (s_1399) | cytoplasm | - | - | -
GTP/GDP translocase | GDP (s_0741) + GTP (s_0785) + H+ (s_0794) -> GDP (s_0739) + GTP (s_0786) + H+ (s_0799) | cytoplasm | - | GGC1 | -
iron (II) transport | iron(2+) (s_0924) -> iron(2+) (s_0926) | cytoplasm | - | MRS3 or MRS4 | -
isopentenyl diphosphate transport | isopentenyl diphosphate (s_0943) <-> isopentenyl diphosphate (s_0945) | cytoplasm | - | - | -
L-glutamate transport | L-glutamate (s_0991) -> L-glutamate (s_0993) | cytoplasm | - | AGC1 | -
NAD transport | NAD (s_1198) -> NAD (s_1200) | cytoplasm | - | YEA6 or YIA6 | -
ornithine transport | H+ (s_0794) + ornithine (s_1268) -> H+ (s_0799) + ornithine (s_1266) | cytoplasm | - | ORT1 | -
pentaprenyl diphosphate transport | pentaprenyl diphosphate (s_1311) <-> pentaprenyl diphosphate (s_1313) | cytoplasm | - | - | -
succinate-fumarate transport | fumarate (s_0727) + succinate (s_1458) -> fumarate (s_0725) + succinate (s_1460) | cytoplasm | - | SFC1 | -
2-dehydro-3-deoxy-D-arabino-heptonate7-phohsphate transport | 7-phospho-2-dehydro-3-deoxy-D-arabino-heptonic acid (s_0349) <-> 7-phospho-2-dehydro-3-deoxy-D-arabino-heptonic acid (s_0350) | cytoplasm | - | - | -
2-dehydropantoate transport | 2-dehydropantoate (s_0149) <-> 2-dehydropantoate (s_0150) | cytoplasm | - | - | -
2-isopropylmalate transport | 2-isopropylmalate (s_0162) <-> 2-isopropylmalate (s_0164) | cytoplasm | - | OAC1 | -
2-methyl-1-butanol transport | 2-methylbutanol (s_0169) <-> 2-methylbutanol (s_0171) | cytoplasm | - | - | -
2-methylbutanal transport | 2-methylbutanal (s_0166) <-> 2-methylbutanal (s_0168) | cytoplasm | - | - | -
2-methylpropanal transport | isobutyraldehyde (s_0937) <-> isobutyraldehyde (s_0939) | cytoplasm | - | - | -
2-oxobutanoate transporter | 2-oxobutanoate (s_0178) <-> 2-oxobutanoate (s_0179) | cytoplasm | - | AQR1 or JEN1 | -
2-phenylethanol transport | 2-phenylethanol (s_0187) <-> 2-phenylethanol (s_0185) | cytoplasm | - | - | -
3-carboxy-4-methyl-2-oxopentanoate transport | (2S)-2-isopropyl-3-oxosuccinate (s_0010) <-> (2S)-2-isopropyl-3-oxosuccinate (s_0011) | cytoplasm | - | - | -
3-methyl-2-oxopentanoate transport | (S)-3-methyl-2-oxopentanoate (s_0056) <-> (S)-3-methyl-2-oxopentanoate (s_0060) | cytoplasm | - | - | -
3-methylbutanal transport | 3-methylbutanal (s_0234) <-> 3-methylbutanal (s_0236) | cytoplasm | - | - | -
3-octaprenyl-4-hydroxybenzoate transport | 3-hexaprenyl-4-hydroxybenzoic acid (s_0215) <-> 3-hexaprenyl-4-hydroxybenzoic acid (s_0216) | cytoplasm | - | - | -
4-aminobenzoate transport | 4-aminobenzoate (s_0271) <-> 4-aminobenzoate (s_0273) | cytoplasm | - | - | -
4-aminobutanal transport | 4-aminobutanal (s_0274) <-> 4-aminobutanal (s_0275) | cytoplasm | - | - | -
4-aminobutyrate transport | gamma-aminobutyrate (s_0734) <-> gamma-aminobutyrate (s_0738) | cytoplasm | - | - | -
4-hydroxy-2-oxoglutarate transport | 4-hydroxy-2-oxoglutarate (s_0282) <-> 4-hydroxy-2-oxoglutarate (s_0283) | cytoplasm | - | - | -
4-hydroxybenzoate transport | 4-hydroxybenzoate (s_0286) <-> 4-hydroxybenzoate (s_0287) | cytoplasm | - | - | -
5-aminolevulinate transport | 5-aminolevulinate (s_0315) <-> 5-aminolevulinate (s_0317) | cytoplasm | - | - | -
acetaldehyde transport | acetaldehyde (s_0361) <-> acetaldehyde (s_0359) | cytoplasm | - | - | -
adenine transport | adenine (s_0383) <-> adenine (s_0385) | cytoplasm | - | - | -
asparagine transport | L-asparagine (s_0969) -> L-asparagine (s_0971) | cytoplasm | - | GNP1 | -
CO2 transport | carbon dioxide (s_0456) <-> carbon dioxide (s_0460) | cytoplasm | - | - | -
D-erythrose 4-phosphate transport | D-erythrose 4-phosphate (s_0551) <-> D-erythrose 4-phosphate (s_0552) | cytoplasm | - | - | -
dhnpt transport | 7,8-dihydroneopterin (s_0343) <-> 7,8-dihydroneopterin (s_0344) | cytoplasm | - | - | -
dihydrofolate transport | dihydrofolic acid (s_0625) <-> dihydrofolic acid (s_0626) | cytoplasm | - | - | -
dihydropteroate transport | 7,8-dihydropteroate (s_0347) <-> 7,8-dihydropteroate (s_0348) | cytoplasm | - | - | -
dihydroxyacetone phosphate transport | dihydroxyacetone phosphate (s_0632) <-> dihydroxyacetone phosphate (s_0629) | cytoplasm | - | - | -
ethanol transport, mitochondrial | ethanol (s_0680) <-> ethanol (s_0682) | cytoplasm | - | - | -
farnesyl diphosphate transport | farnesyl diphosphate (s_0190) <-> farnesyl diphosphate (s_0191) | cytoplasm | - | - | -
formate transport | formate (s_0724) -> formate (s_0722) | cytoplasm | - | - | -
glycerol-3-phosphate shuttle | glycerol 3-phosphate (s_0767) <-> glycerol 3-phosphate (s_0770) | cytoplasm | - | - | -
glycine transport | L-glycine (s_1003) <-> L-glycine (s_1005) | cytoplasm | - | YMC1 | -
glycoaldehyde transport | glycolaldehyde (s_0775) <-> glycolaldehyde (s_0777) | cytoplasm | - | - | -
guanine transport | guanine (s_0787) <-> guanine (s_0789) | cytoplasm | - | - | -
guanosine transport | guanosine (s_0790) -> guanosine (s_0792) | cytoplasm | - | - | -
hydroxymethylglutaryl-CoA transport | 3-hydroxy-3-methylglutaryl-CoA (s_0218) <-> 3-hydroxy-3-methylglutaryl-CoA (s_0221) | cytoplasm | - | - | -
indole-3-acetaldehyde transport | indol-3-ylacetaldehyde (s_0850) <-> indol-3-ylacetaldehyde (s_0852) | cytoplasm | - | - | -
indole-3-acetate transport | indole-3-acetate (s_0853) <-> indole-3-acetate (s_0854) | cytoplasm | - | - | -
isoamyl alcohol transport | isoamylol (s_0929) <-> isoamylol (s_0931) | cytoplasm | - | - | -
isobutyl alcohol transport | isobutanol (s_0932) <-> isobutanol (s_0934) | cytoplasm | - | - | -
L-alanine transport | L-alanine (s_0957) -> L-alanine (s_0955) | cytoplasm | - | - | -
L-erythro-4-hydroxyglutamate transport | erythro-4-hydroxy-L-glutamic acid (s_0677) <-> erythro-4-hydroxy-L-glutamic acid (s_0678) | cytoplasm | - | - | -
L-isoleucine transport | L-isoleucine (s_1018) -> L-isoleucine (s_1016) | cytoplasm | - | - | -
L-proline transport | L-proline (s_1035) <-> L-proline (s_1037) | cytoplasm | - | - | -
methionine transport | L-methionine (s_1031) -> L-methionine (s_1029) | cytoplasm | - | GNP1 | -
NH3 transport | ammonium (s_0419) <-> ammonium (s_0421) | cytoplasm | - | - | -
O2 transport | oxygen (s_1275) <-> oxygen (s_1278) | cytoplasm | - | - | -
panthetheine 4'-phosphate transport | pantetheine 4'-phosphate (s_1307) <-> pantetheine 4'-phosphate (s_1308) | cytoplasm | - | - | -
phenylacetaldehyde transport | phenylacetaldehyde (s_1318) <-> phenylacetaldehyde (s_1320) | cytoplasm | - | - | -
phenylalanine transport | L-phenylalanine (s_1032) -> L-phenylalanine (s_1034) | cytoplasm | - | - | -
protoporphyrinogen IX transport | protoporphyrinogen (s_1384) <-> protoporphyrinogen (s_1385) | cytoplasm | - | - | -
PRPP transport | PRPP (s_1386) <-> PRPP (s_1387) | cytoplasm | - | - | -
pyrophosphate transport | diphosphate (s_0633) <-> diphosphate (s_0636) | cytoplasm | - | - | -
quinolinate transport | quinolinate (s_1403) <-> quinolinate (s_1404) | cytoplasm | - | - | -
riboflavin transport | riboflavin (s_1405) -> riboflavin (s_1407) | cytoplasm | - | - | -
S-adenosyl-L-homocysteine transport | S-adenosyl-L-homocysteine (s_1413) <-> S-adenosyl-L-homocysteine (s_1415) | cytoplasm | - | - | -
serine transport | L-serine (s_1039) <-> L-serine (s_1042) | cytoplasm | - | GNP1 | -
threonine transport | L-threonine (s_1045) -> L-threonine (s_1047) | cytoplasm | - | GNP1 | -
tryptophan transport | L-tryptophan (s_1048) -> L-tryptophan (s_1050) | cytoplasm | - | - | -
tryptophol transport | tryptophol (s_1529) <-> tryptophol (s_1531) | cytoplasm | - | - | -
tyrosine transport | L-tyrosine (s_1051) -> L-tyrosine (s_1053) | cytoplasm | - | - | -
valine transport | L-valine (s_1056) <-> L-valine (s_1058) | cytoplasm | - | - | -
water diffusion | H2O (s_0803) <-> H2O (s_0807) | cytoplasm | - | - | -
proton leak | H+ (s_0794) -> H+ (s_0799) | cytoplasm | - | - | -
heme a transport | heme a (s_0811) <-> heme a (s_3714) | cytoplasm | - | - | -
Magnesium transporter MRS2, mitochondrial (RNA-splicing protein MRS2) | Mg(2+) (s_4013) <-> Mg(2+) (s_4014) | cytoplasm | - | MRS2 or MFM1 | -
N-acetyl-L-glutamate transport | N-acetyl-L-glutamate (s_4173) <-> N-acetyl-L-glutamate (s_1192) | cytoplasm | - | - | -
nicotinate transport | H+ (s_0794) + nicotinate (s_1219) <-> H+ (s_0799) + nicotinate (s_1221) | cytoplasm | - | - | -
propionyl-CoA transport | ATP + H2O + propionyl-CoA -> ADP + H+ + phosphate + propionyl-CoA | cytoplasm | - | - | -
oleate transport | oleate (s_1260) <-> oleate (s_3677) | cytoplasm | - | - | -
L-glutamine transport | L-glutamine (s_0999) <-> L-glutamine (s_3755) | cytoplasm | - | - | -
O-acetyl-L-serine transport | O-acetyl-L-serine (s_1234) <-> O-acetyl-L-serine (s_3905) | cytoplasm | - | - | -
hydrogen sulfide transport | hydrogen sulfide (s_0841) <-> hydrogen sulfide (s_3906) | cytoplasm | - | - | -
L-cysteinylglycine transport | H+ (s_0794) + L-cysteinylglycine (s_0983) <-> H+ (s_0799) + L-cysteinylglycine (s_3925) | cytoplasm | - | - | -
thiosulfate transport | thiosulfate (s_4113) <-> thiosulfate (s_4010) | cytoplasm | - | - | -
sulphite transport | sulphite (s_1469) <-> sulphite (s_4011) | cytoplasm | - | - | -
ethyl hexanoate transport, mitochondrial | ethyl hexanoate (s_4212) <-> ethyl hexanoate (s_4221) | cytoplasm | - | - | -
ethyl octanoate transport, mitochondrial | ethyl octanoate (s_4214) <-> ethyl octanoate (s_4222) | cytoplasm | - | - | -
ethyl butanoate transport, mitochondrial | ethyl butanoate (s_4216) <-> ethyl butanoate (s_4223) | cytoplasm | - | - | -
hexyl acetate transport, mitochondrial | hexyl acetate (s_4218) -> hexyl acetate (s_4224) | cytoplasm | - | - | -
ethyl decanoate transport, mitochondrial | ethyl decanoate (s_4220) -> ethyl decanoate (s_4225) | cytoplasm | - | - | -
ethyl acetate transport, mitochondrial | ethyl acetate (s_4231) -> ethyl acetate (s_0685) | cytoplasm | - | - | -
1-propyl alcohol transport, mitochondrial | propanol (s_4235) <-> propanol (s_4233) | cytoplasm | - | - | -
methionol transport, mitochondrial | methionol (s_4241) <-> methionol (s_4239) | cytoplasm | - | - | -
tyrosol transport, mitochondrial | tyrosol (s_4247) <-> tyrosol (s_4245) | cytoplasm | - | - | -
ethyl propionate transport, mitochondrial | ethyl propionate (s_4253) <-> ethyl propionate (s_4261) | cytoplasm | - | - | -
polyphosphate transport, c-m | H+ (s_0794) + polyphosphate (s_4018) <-> H+ (s_0799) + polyphosphate (s_4291) | cytoplasm | - | - | -
2-oxoadipate and 2-oxoglutarate transport | 2-oxoadipic acid (s_0177) + 2-oxoglutarate (s_0180) <-> 2-oxoadipic acid (s_0176) + 2-oxoglutarate (s_0182) | cytoplasm | - | ODC2 or ODC1 | -
AKG transporter, mitochonrial | 2-oxoglutarate (s_0180) + citrate (s_0524) <-> 2-oxoglutarate (s_0182) + citrate (s_0522) | cytoplasm | - | YHM2 | -
oxoglutarate/malate exchange | (S)-malate (s_0066) + 2-oxoglutarate (s_0182) -> (S)-malate (s_0068) + 2-oxoglutarate (s_0180) | cytoplasm | - | ODC2 or ODC1 | -
citrate transport | citrate (s_0522) + phosphoenolpyruvate (s_1361) <-> citrate (s_0524) + phosphoenolpyruvate (s_1360) | cytoplasm | - | CTP1 | -

Genes: ODC2, ODC1, PET9, AAC3, AAC1, YHM2, AGC1, CTP1, LEU5, GGC1, MRS3, MRS4, YEA6, YIA6, ORT1, SFC1, OAC1, AQR1, JEN1, GNP1, YMC1, MRS2, MFM1

Subsystem: Transport [c, m]